A KEGG organism pathway
Organism: Bacillus spizizenii TU-B-10 (Prokaryotes > Bacteria > Bacilli > Bacillus)
The steps and any description are KEGG's general ones. This genome's genes are matched to them by orthology.

## Reaction sequence 1
1. Nitrate <=> Nitrite. Nitrite + Acceptor + H2O <=> Nitrate + Reduced acceptor (R00798, EC 1.7.99.-). Catalysed by nitrate reductase / nitrite oxidoreductase, alpha subunit: GYO_4108; nitrate reductase / nitrite oxidoreductase, beta subunit: narH (GYO_4107); assimilatory nitrate reductase catalytic subunit: GYO_0538; nitrate reductase gamma subunit: narI (GYO_4105).
2. Nitrite => Ammonia. Ammonia + 3 NAD+ + 2 H2O <=> Nitrite + 3 NADH + 3 H+ (R00787, EC 1.7.1.4). Catalysed by nitrite reductase [NAD(P)H] small subunit: nirD (GYO_0536); nitrite reductase [NAD(P)H] large subunit: GYO_0537, GYO_0539. Alternatively: Ammonia + 3 NADP+ + 2 H2O <=> Nitrite + 3 NADPH + 3 H+ (R00789, EC 1.7.1.4). Catalysed by nitrite reductase [NAD(P)H] small subunit: nirD; nitrite reductase [NAD(P)H] large subunit: GYO_0537, GYO_0539.

## Further reactions
- Nitrate => Nitrite. Nitrate + Hydroquinone <=> Nitrite + Quinone + H2O (R09497, EC 1.7.5.1). Catalysed by nitrate reductase / nitrite oxidoreductase, alpha subunit: GYO_4108; nitrate reductase / nitrite oxidoreductase, beta subunit: narH; nitrate reductase gamma subunit: narI.
- Ammonia => L-Glutamine. ATP + L-Glutamate + Ammonia <=> ADP + Orthophosphate + L-Glutamine (R00253, EC 6.3.1.2). Catalysed by glutamine synthetase: glnA (GYO_2106).
- L-Glutamate <=> Ammonia. L-Glutamate + NAD+ + H2O <=> 2-Oxoglutarate + Ammonia + NADH + H+ (R00243, EC 1.4.1.2). Catalysed by glutamate dehydrogenase: gudB (GYO_2528), rocG (GYO_4166).
- L-Glutamate <=> Ammonia. L-Glutamate + NADP+ + H2O <=> 2-Oxoglutarate + Ammonia + NADPH + H+ (R00248, EC 1.4.1.13). Catalysed by glutamate synthase (NADPH) large chain: gltA (GYO_2216); glutamate synthase (NADPH) small chain: gltB (GYO_2215).
- L-Glutamine => L-Glutamate. 2 L-Glutamate + NADP+ <=> L-Glutamine + 2-Oxoglutarate + NADPH + H+ (R00114, EC 1.4.1.13). Catalysed by glutamate synthase (NADPH) large chain: gltA; glutamate synthase (NADPH) small chain: gltB.
- CO2 => HCO3-. HCO3- + H+ <=> CO2 + H2O (R10092, EC 4.2.1.1). Catalysed by carbonic anhydrase: GYO_3322, GYO_3801; carbonic anhydrase: GYO_3304.
- 2-Nitropropane => Nitrite. Ethylnitronate + Oxygen + Reduced FMN <=> Acetaldehyde + Nitrite + FMN + H2O (R00025, EC 1.13.12.16). Catalysed by nitronate monooxygenase: GYO_3413.

## Other genes on the map
- GYO_0540: nitrate/nitrite porter (NNP) family, permease protein [K02575]
- GYO_4113: nitrite extrusion protein [K02575]

The pathway described above: Nitrogen metabolism - Bacillus spizizenii TU-B-10
KEGG pathway bst00910
Class: Metabolism > Energy metabolism

The biological process of the nitrogen cycle is a complex interplay among different microorganisms catalyzing different reactions, where nitrogen is found in various oxidation states ranging from +5 in nitrate to -3 in ammonia. The core nitrogen cycle involves four reduction pathways and two oxidation pathways. Nitrogen fixation is the process of reducing atmospheric molecular nitrogen to ammonia, a biologically useful reduced form incorporated into amino acids and other vital compounds. The ability of fixing atmospheric nitrogen by the nitrogenase enzyme complex is present in restricted prokaryotes (diazotrophs). The other reduction pathways are assimilatory nitrate reduction and dissimilatory nitrate reduction both for conversion to ammonia, and denitrification. Denitrification is a respiration in which nitrate or nitrite is reduced as a terminal electron acceptor under low oxygen or anoxic conditions, producing gaseous nitrogen compounds (N2, NO and N2O) to the atmosphere. The two oxidation pathways are nitrification and anaerobic ammonium oxidation (anammox). Nitrification is the oxidation of ammonia (NH3) with oxygen into nitrite followed by the oxidation of nitrite into nitrate. The first step is performed by ammonia-oxidizing microorganisms (e.g., Nitrosomonas and Nitrosococcus) and the second step by nitrite-oxidizing microorganisms (e.g., Nitrobacter). Anammox is a biochemical process of oxidizing ammonium (NH4+) into dinitrogen gas (N2) using nitrite as an electron acceptor. It occurs in the anammoxosome, a membrane bound compartment inside the cytoplasm, of anammox bacteria (e.g., Planctomycetes).

## Modules complete in this genome
- Assimilatory nitrate reduction, nitrate => ammonia (M00531)
